Histidine metabolism in Psychromonas ingrahamii 37
Subsystem of KBase model GCF_000015285.1, a genome-scale metabolic model of Psychromonas ingrahamii 37. It holds 15 reactions and 14 genes.
The model file names no subsystems; reactions are grouped by the subsystem or pathway that their identifiers have in BiGG, VMH, KEGG or MetaCyc, so a group may be only a fragment of its pathway.

1. 5-Amino-2-oxopentanoate:2-oxoglutarate aminotransferase, EC 2.6.1.9
   2-Oxoglutarate + L-histidinol-phosphate ⇌ L-Glutamate + imidazole acetol-phosphate  (cytosol)
   Genes: PING_RS05915 and PING_RS08680
   KEGG R03243

2. N-Formimino-L-glutamate formiminohydrolase, EC 3.5.3.8
   L-Glutamate + Formamide → H2O + N-Formimino-L-glutamate  (cytosol)
   Genes: PING_RS05475
   KEGG R02285

3. 1-(5-phospho-D-ribosyl)-ATP:diphosphate phospho-alpha-D-ribosyl-transferase, EC 2.4.2.17
   ATP + PRPP → PPi + H+ + Phosphoribosyl-ATP  (cytosol)
   Genes: PING_RS08690
   KEGG R01071

4. Phosphoribosyl-ATP pyrophosphohydrolase, EC 3.6.1.31
   H2O + Phosphoribosyl-ATP → PPi + 2 H+ + Phosphoribosyl-AMP  (cytosol)
   Genes: PING_RS08635
   KEGG R04035

5. 1-(5-phospho-D-ribosyl)-AMP 1,6-hydrolase, EC 3.5.4.19
   H2O + Phosphoribosyl-AMP ⇌ phosphoribosylformiminoaicar-phosphate  (cytosol)
   Genes: PING_RS08635
   KEGG R04037

6. N-(5'-Phospho-D-ribosylformimino)-5-amino-1- (5''-phospho-D-ribosyl)-4-imidazolecarboxamide ketol-isomerase, EC 5.3.1.16
   H+ + phosphoribosylformiminoaicar-phosphate ⇌ phosphoribulosylformimino-AICAR-phosphate  (cytosol)
   Genes: PING_RS08665
   KEGG R04640

7. Imidazole-glycerol-3-phosphate synthase, EC 2.4.2.-, 4.1.3.-, 4.3.2.10
   L-Glutamine + phosphoribulosylformimino-AICAR-phosphate → L-Glutamate + 2 H+ + D-erythro-imidazol-glycerol-phosphate + AICAR  (cytosol)
   Genes: PING_RS08640 and PING_RS08670
   KEGG R04558

8. D-erythro-1-(Imidazol-4-yl)glycerol 3-phosphate hydro-lyase, EC 4.2.1.19
   D-erythro-imidazol-glycerol-phosphate → H2O + imidazole acetol-phosphate  (cytosol)
   Genes: PING_RS08675
   KEGG R03457

9. L-Histidinol-phosphate phosphohydrolase, EC 3.1.3.15
   H2O + L-histidinol-phosphate → Phosphate + L-Histidinol  (cytosol)
   Genes: PING_RS08675
   KEGG R03013

10. L-Histidinol:NAD+ oxidoreductase, EC 1.1.1.23
   NAD + L-Histidinol ⇌ NADH + H+ + L-Histidinal  (cytosol)
   Genes: PING_RS08685
   KEGG R03012

11. L-Histidinal:NAD+ oxidoreductase, EC 1.1.1.23
   H2O + NAD + L-Histidinal → NADH + 2 H+ + L-Histidine  (cytosol)
   Genes: PING_RS08685
   KEGG R01163

12. L-histidine ammonia-lyase (urocanate-forming), EC 4.3.1.3
   L-Histidine → NH3 + Urocanate  (cytosol)
   Genes: PING_RS05465
   KEGG R01168

13. 4,5-Dihydro-4-oxo-5-imidazolepropanoate hydro-lyase, EC 4.2.1.49
   H+ + 4-Imidazolone-5-propanoate ⇌ H2O + Urocanate  (cytosol)
   Genes: PING_RS05470
   KEGG R02914

14. 4-imidazolone-5-propanoate amidohydrolase, EC 3.5.2.7
   H2O + H+ + 4-Imidazolone-5-propanoate → N-Formimino-L-glutamate  (cytosol)
   Genes: PING_RS05480
   KEGG R02288

15. Imidazole acetaldehyde:NAD+ oxidoreductase, EC 1.2.1.3
   H2O + NAD + Imidazole acetaldehyde → NADH + 2 H+ + 4-Imidazoleacetate  (cytosol)
   Genes: PING_RS13070
   KEGG R04065